KBase model GCF_000007025.1: D-Glutamine and D-glutamate metabolism
Organism: Rickettsia conorii str. Malish 7
3 reactions and 2 genes.
The model file names no subsystems; reactions are grouped by the subsystem or pathway that their identifiers have in BiGG, VMH, KEGG or MetaCyc, so a group may be only a fragment of its pathway.

1. UDP-N-acetylmuramate:L-alanine ligase (ADP-forming), EC 6.3.2.8
   ATP + L-Alanine + UDP-MurNAc => ADP + Phosphate + H+ + UDP-N-acetylmuramoyl-L-alanine  (cytosol)
   Genes: murC [RC_RS01690]

2. UDP-N-acetylmuramoyl-L-alanine:D-glutamate ligase(ADP-forming), EC 6.3.2.9
   ATP + D-Glutamate + UDP-N-acetylmuramoyl-L-alanine => ADP + Phosphate + H+ + UDP-N-acetylmuramoyl-L-alanyl-D-glutamate  (cytosol)
   Genes: murD [RC_RS02845]

3. glutamate racemase, EC 5.1.1.3
   L-Glutamate => D-Glutamate  (cytosol)

Genes: murC, murD